One subsystem of model (cdalldorf/coralme), a genome-scale metabolic model of Pseudomonas aeruginosa PAO1: 12 reactions and 9 genes.
The model file names no subsystems; reactions are grouped by the subsystem or pathway that their identifiers have in BiGG, VMH, KEGG or MetaCyc, so a group may be only a fragment of its pathway.

1. Murein D,D-carboxypeptidase (murein5p3p) (periplasm), EC 3.4.16.4, 3.4.21.-
   H2O + Two linked disacharide pentapeptide and tripeptide murein units (uncrosslinked, middle of chain) => D-Alanine + Two linked disacharide tetrapeptide and tripeptide murein units (uncrosslinked, middle of chain)  (periplasm)
   Genes: dacC [PA3999] or PA3047

2. Murein polymerizing transglycosylase, EC 2.4.1.-, 2.4.1.129
   2 Undecaprenyl-diphospho-N-acetylmuramoyl-(N-acetylglucosamine)-L-ala-D-glu-meso-2,6-diaminopimeloyl-D-ala-D-ala [cytosol] => 2 H+ [cytosol] + Two linked disacharide pentapeptide murein units (uncrosslinked, middle of chain) [periplasm] + 2 Undecaprenyl diphosphate [cytosol]
   Genes: (mrcB [PA4700] and ftsW [PA4413] and PA4562) or (ponA [PA5045] and ftsW [PA4413] and PA4562) or (PA0378 and ftsW [PA4413] and PA4562)

3. Murein crosslinking transpeptidase 1A:(A2pm->D-ala) (periplasm), EC 2.4.1.-, 2.4.1.129
   Two linked disacharide pentapeptide murein units (uncrosslinked, middle of chain) => D-Alanine + Two disacharide linked murein units, pentapeptide crosslinked tetrapeptide (A2pm->D-ala) (middle of chain)  (periplasm)
   Genes: pbpA [PA4003] or ftsI [PA4418] or mrcB [PA4700] or ponA [PA5045]

4. Murein D,D-carboxypeptidase (murein5px4p) (periplasm), EC 3.4.16.4, 3.4.21.-
   H2O + Two disacharide linked murein units, pentapeptide crosslinked tetrapeptide (A2pm->D-ala) (middle of chain) => D-Alanine + Two disacharide linked murein units, tetrapeptide corsslinked tetrapeptide (A2pm->D-ala) (middle of chain)  (periplasm)
   Genes: dacC [PA3999] or PA3047

5. Murein L,D-carboxypeptidase (murein5px4p) (periplasm), EC 3.4.17.13
   H2O + Two disacharide linked murein units, pentapeptide crosslinked tetrapeptide (A2pm->D-ala) (middle of chain) => D-Alanyl-D-alanine + Two disacharide linked murein units, tripeptide crosslinked tetrapeptide (A2pm->D-ala) (middle of chain)  (periplasm)

6. Murein crosslinking transpeptidase 1B:(A2pm->A2pm) (periplasm), EC 2.4.1.-, 2.4.1.129
   Two linked disacharide pentapeptide murein units (uncrosslinked, middle of chain) => D-Alanyl-D-alanine + Two disacharide linked murein units, pentapeptide corsslinked tripeptide (A2pm->A2pm) (middle of chain)  (periplasm)
   Genes: mrcB [PA4700] or ponA [PA5045]

7. Murein L,D-carboxypeptidase (murein5px3p) (periplasm), EC 3.4.17.13
   H2O + Two disacharide linked murein units, pentapeptide corsslinked tripeptide (A2pm->A2pm) (middle of chain) => D-Alanyl-D-alanine + Two disacharide linked murein units, tripeptide crosslinked tripeptide (A2pm->A2pm) (middle of chain)  (periplasm)

8. Murein D,D-carboxypeptidase (murein5p5p) (periplasm), EC 3.4.16.4, 3.4.21.-
   H2O + Two linked disacharide pentapeptide murein units (uncrosslinked, middle of chain) => D-Alanine + Two linked disacharide pentapeptide and tetrapeptide murein units (uncrosslinked, middle of chain)  (periplasm)
   Genes: dacC [PA3999] or PA3047

9. Murein D,D-carboxypeptidase (murein5p4p) (periplasm), EC 3.4.16.4, 3.4.21.-
   H2O + Two linked disacharide pentapeptide and tetrapeptide murein units (uncrosslinked, middle of chain) => D-Alanine + Two linked disacharide tetrapeptide murein units (uncrosslinked, middle of chain)  (periplasm)
   Genes: dacC [PA3999] or PA3047

10. Murein polymerizing transglycosylase 2 (three linked units), EC 2.4.1.-, 2.4.1.129
   Two linked disacharide pentapeptide murein units (uncrosslinked, middle of chain) [periplasm] + Undecaprenyl-diphospho-N-acetylmuramoyl-(N-acetylglucosamine)-L-ala-D-glu-meso-2,6-diaminopimeloyl-D-ala-D-ala [cytosol] => H+ [cytosol] + Three linked disacharide pentapeptide murein units (uncrosslinked, middle of chain) [periplasm] + Undecaprenyl diphosphate [cytosol]
   Genes: (mrcB [PA4700] and ftsW [PA4413] and PA4562) or (ponA [PA5045] and ftsW [PA4413] and PA4562) or (PA0378 and ftsW [PA4413] and PA4562)

11. Murein crosslinking transpeptidase 1A:(A2pm->D-ala) (periplasm), EC 2.4.1.-, 2.4.1.129
   Three linked disacharide pentapeptide murein units (uncrosslinked, middle of chain) => 2 D-Alanine + Three disacharide linked murein units (pentapeptide crosslinked tetrapeptide (A2pm->D-ala) tetrapeptide corsslinked tetrapeptide (A2pm->D-ala)) (middle of chain)  (periplasm)
   Genes: ftsI [PA4418] or ponA [PA5045] or mrcB [PA4700]

12. Murein D,D-carboxypeptidase (murein5px4px4p) (periplasm), EC 3.4.16.4, 3.4.21.-
   H2O + Three disacharide linked murein units (pentapeptide crosslinked tetrapeptide (A2pm->D-ala) tetrapeptide corsslinked tetrapeptide (A2pm->D-ala)) (middle of chain) => D-Alanine + Three disacharide linked murein units (tetrapeptide crosslinked tetrapeptide (A2pm->D-ala) & tetrapeptide corsslinked tetrapeptide (A2pm->D-ala)) (middle of chain)  (periplasm)
   Genes: dacC [PA3999] or PA3047

Subsystem: Murein Biosynthesis